One subsystem of Path2Models BMID000000141900, a genome-scale metabolic model of Arthrobacter arilaitensis (strain DSM 16368 / CIP 108037 / JCM 13566 / Re117): 10 reactions and 14 genes.
The model assigns no subsystems; reactions are grouped by the KEGG pathway of their KEGG reaction, so a group may be only a fragment of its pathway. Arrows are two-way because the pipeline did not curate directions.

1. 4-aminobutanal:NAD+ 1-oxidoreductase, EC 1.2.1.-, 1.2.1.19, 1.2.1.3
   H2O + 4-ammoniobutanal + NAD(+) <=> 2 H(+) + NADH(2-) + 4-aminobutanoate  (intracellular)
   Genes: adh or AARI_RS04220 or MetaCyc_GI6T_2815_MONOMER

2. 3-Oxopropanoate:NAD+ oxidoreductase (decarboxylating, CoA-acetylating), EC 1.2.1.-, 1.2.1.18, 1.2.1.27
   CoA + 3-oxopropanoate + NAD(+) <=> NADH(2-) + CO(2) + acetyl-CoA(4-)  (intracellular)
   Genes: AARI_RS13950

3. 3-Oxopropanoate:NADP+ oxidoreductase (decarboxylating, CoA-acetylating), EC 1.2.1.-, 1.2.1.18
   CO(2) + acetyl-CoA(4-) + NADPH <=> CoA + 3-oxopropanoate + NADP(+)  (intracellular)
   Genes: AARI_RS13950

4. beta-alanine:2-oxoglutarate aminotransferase, EC 2.6.1.19, 2.6.1.55
   3-oxopropanoate + L-glutamate <=> beta-alanine zwitterion + 2-oxoglutarate  (intracellular)
   Genes: AARI_RS13955 or gabT or MetaCyc_GI6T_2613_MONOMER

5. (R)-Pantoate:beta-alanine ligase (AMP-forming), EC 6.3.2.1
   H(+) + diphosphate(3-) + AMP + (R)-pantothenate <=> beta-alanine zwitterion + ATP + (R)-pantoate  (intracellular)
   Genes: panC or MetaCyc_GI6T_96_MONOMER

6. L-aspartate 1-carboxy-lyase (beta-alanine-forming), EC 4.1.1.11, 4.1.1.15
   H(+) + L-aspartate(1-) <=> CO(2) + beta-alanine zwitterion  (intracellular)
   Genes: panD or MetaCyc_GI6T_2959_MONOMER

7. 3-aminopropanal:NAD+ oxidoreductase, EC 1.2.1.-, 1.2.1.19, 1.2.1.3, 1.2.1.5, 1.2.1.8
   H2O + 3-ammoniopropanal + NAD(+) <=> 2 H(+) + NADH(2-) + beta-alanine zwitterion  (intracellular)
   Genes: adh or AARI_RS04220

8. L-Alanine:3-oxopropanoate aminotransferase, EC 2.6.1.18
   3-oxopropanoate + L-alanine zwitterion <=> beta-alanine zwitterion + pyruvate  (intracellular)
   Genes: gabT or AARI_RS13955

9. 3-Hydroxypropionyl-CoA hydro-lyase, EC 4.2.1.116, 4.2.1.17
   H2O + acryloyl-CoA(4-) <=> 3-hydroxypropanoyl-CoA(4-)  (intracellular)
   Genes: AARI_RS01310 or AARI_RS14355

10. primary-amine oxidase, EC 1.4.3.21, 1.4.3.22, 1.4.3.6
   H2O + propane-1,3-diamine + dioxygen <=> NH4(+) + hydrogen peroxide + 3-ammoniopropanal  (intracellular)
   Genes: AARI_RS14010

Genes: adh, AARI_RS04220, MetaCyc_GI6T_2815_MONOMER, AARI_RS01310, AARI_RS14355, AARI_RS13950, AARI_RS13955, gabT, MetaCyc_GI6T_2613_MONOMER, panC, MetaCyc_GI6T_96_MONOMER, panD, MetaCyc_GI6T_2959_MONOMER, AARI_RS14010

Subsystem: beta-Alanine metabolism